# Alanine, aspartate and glutamate metabolism - Sinorhizobium fredii NGR234
KEGG pathway rhi00250
Organism: Sinorhizobium fredii NGR234 (Prokaryotes > Bacteria > Alphaproteobacteria > Sinorhizobium)
Projected from a reference pathway through KEGG orthologs, so not all of it need apply to this organism.
Class: Metabolism > Amino acid metabolism

GABA (gamma-Aminobutyrate) shunt (module M00027, partly present)
Step 1: L-Glutamate => 4-Aminobutanoate. Reaction R00261. No gene is listed for this step.
Step 2: 4-Aminobutanoate <=> Succinate semialdehyde. 4-Aminobutanoate + 2-Oxoglutarate <=> Succinate semialdehyde + L-Glutamate (R01648, EC 2.6.1.19). Catalysed by 4-aminobutyrate aminotransferase: NGR_b13670.
Step 3: Succinate semialdehyde => Succinate. Succinate semialdehyde + NAD+ + H2O <=> Succinate + NADH + H+ (R00713, EC 1.2.1.16). Catalysed by succinate-semialdehyde dehydrogenase / glutarate-semialdehyde dehydrogenase: NGR_c25860, gabD (NGR_a01630), NGR_b06340, NGR_b06900, NGR_b13660, NGR_c33630. Alternatively: Succinate semialdehyde + NADP+ + H2O <=> Succinate + NADPH + H+ (R00714, EC 1.2.1.16, 1.2.1.79). Catalysed by succinate-semialdehyde dehydrogenase / glutarate-semialdehyde dehydrogenase: NGR_c25860, gabD, NGR_b06340, NGR_b06900, NGR_b13660, NGR_c33630.

Further reactions
L-Glutamate <=> Ammonia + 2-Oxoglutarate. L-Glutamate + NAD+ + H2O <=> 2-Oxoglutarate + Ammonia + NADH + H+ (R00243, EC 1.4.1.2, 1.4.1.3). Catalysed by glutamate dehydrogenase (NAD(P)+): gdh (NGR_b14570), NGR_a01340; glutamate dehydrogenase: NGR_c33260.
L-Glutamate <=> Ammonia + 2-Oxoglutarate. L-Glutamate + NADP+ + H2O <=> 2-Oxoglutarate + Ammonia + NADPH + H+ (R00248, EC 1.4.1.13, 1.4.1.3). Catalysed by glutamate dehydrogenase (NAD(P)+): gdh, NGR_a01340; glutamate synthase (NADPH) large chain: gltB1 (NGR_c28690); glutamate synthase (NADPH) small chain: gltD (NGR_c28680).
L-Glutamine + 2-Oxoglutarate => L-Glutamate. 2 L-Glutamate + NADP+ <=> L-Glutamine + 2-Oxoglutarate + NADPH + H+ (R00114, EC 1.4.1.13). Catalysed by glutamate synthase (NADPH) large chain: gltB1; glutamate synthase (NADPH) small chain: gltD.
L-Glutamate => L-Glutamine. ATP + L-Glutamate + Ammonia <=> ADP + Orthophosphate + L-Glutamine (R00253, EC 6.3.1.2). Catalysed by glutamine synthetase: glnA3 (NGR_c14740), glnA2 (NGR_c21450), glnA1 (NGR_c03210), glnII (NGR_b20670).
L-Glutamine => Ammonia + L-Glutamate. L-Glutamine + H2O <=> L-Glutamate + Ammonia (R00256, EC 3.5.1.2, 6.3.5.5). Catalysed by glutaminase: glsA (NGR_c16350); carbamoyl-phosphate synthase large subunit: carB (NGR_c15750), NGR_b11920; carbamoyl-phosphate synthase small subunit: carA (NGR_c22740); phosphoribosylformylglycinamidine synthase subunit PurQ / glutaminase: purQ (NGR_c16210).
L-Glutamine => Carbamoyl phosphate. 2 ATP + L-Glutamine + HCO3- + H2O <=> 2 ADP + Orthophosphate + L-Glutamate + Carbamoyl phosphate (R00575, EC 6.3.5.5). Catalysed by carbamoyl-phosphate synthase large subunit: carB, NGR_b11920; carbamoyl-phosphate synthase small subunit: carA.
L-Glutamine => D-Glucosamine 6-phosphate. L-Glutamine + D-Fructose 6-phosphate <=> L-Glutamate + D-Glucosamine 6-phosphate (R00768, EC 2.6.1.16). Catalysed by glutamine---fructose-6-phosphate transaminase (isomerizing): glmS2 (NGR_c14650), NGR_c35330, glmS1 (NGR_b01210).
L-Glutamine => 5-Phosphoribosylamine. 5-Phosphoribosylamine + Diphosphate + L-Glutamate <=> L-Glutamine + 5-Phospho-alpha-D-ribose 1-diphosphate + H2O (R01072, EC 2.4.2.14). Catalysed by amidophosphoribosyltransferase: NGR_c08750.
(S)-1-Pyrroline-5-carboxylate <=> L-Glutamate. (S)-1-Pyrroline-5-carboxylate + NAD+ + 2 H2O <=> L-Glutamate + NADH + H+ (R00707, EC 1.2.1.88). Catalysed by RHH-type transcriptional regulator, proline utilization regulon repressor / proline dehydrogenase / delta 1-pyrroline-5-carboxylate dehydrogenase: putA1 (NGR_c00980), putA2 (NGR_c20320).
(S)-1-Pyrroline-5-carboxylate <=> L-Glutamate. (S)-1-Pyrroline-5-carboxylate + NADP+ + 2 H2O <=> L-Glutamate + NADPH + H+ (R00708, EC 1.2.1.88). Catalysed by RHH-type transcriptional regulator, proline utilization regulon repressor / proline dehydrogenase / delta 1-pyrroline-5-carboxylate dehydrogenase: putA1, putA2.
Pyruvate => L-Alanine. L-Alanine + NAD+ + H2O <=> Pyruvate + Ammonia + NADH + H+ (R00396, EC 1.4.1.1). Catalysed by alanine dehydrogenase: NGR_c14930.
L-Alanine => Pyruvate. L-Alanine + Glyoxylate <=> Pyruvate + Glycine (R00369, EC 2.6.1.44). Catalysed by alanine-glyoxylate transaminase / serine-glyoxylate transaminase / serine-pyruvate transaminase: NGR_b19550, NGR_c26220.
L-Aspartate <=> Oxaloacetate. L-Aspartate + 2-Oxoglutarate <=> Oxaloacetate + L-Glutamate (R00355, EC 2.6.1.1). Catalysed by aspartate aminotransferase: aatA3 (NGR_c22760), attA1 (NGR_c32960), aatA2 (NGR_c34380), NGR_b01730, aatA1 (NGR_b03080).
L-Aspartate => Oxaloacetate. L-Aspartate + H2O + Oxygen <=> Oxaloacetate + Ammonia + Hydrogen peroxide (R00357, EC 1.4.3.16). Catalysed by L-aspartate oxidase: nadB (NGR_c08500).
L-Aspartate => Fumarate. L-Aspartate <=> Fumarate + Ammonia (R00490, EC 4.3.1.1). Catalysed by aspartate ammonia-lyase: aspA (NGR_b07010).
L-Aspartate <=> D-Aspartate (R00491, EC 5.1.1.13). Catalysed by aspartate racemase: asr (NGR_c19850).
L-Aspartate <=> L-Asparagine. ATP + L-Aspartate + L-Glutamine + H2O <=> AMP + Diphosphate + L-Asparagine + L-Glutamate (R00578, EC 6.3.5.4). Catalysed by asparagine synthase (glutamine-hydrolysing): NGR_b11900, NGR_b19210.
L-Aspartate => N6-(1,2-Dicarboxyethyl)-AMP. GTP + IMP + L-Aspartate <=> GDP + Orthophosphate + N6-(1,2-Dicarboxyethyl)-AMP (R01135, EC 6.3.4.4). Catalysed by adenylosuccinate synthase: purA (NGR_c27680).
N6-(1,2-Dicarboxyethyl)-AMP => Fumarate. N6-(1,2-Dicarboxyethyl)-AMP <=> Fumarate + AMP (R01083, EC 4.3.2.2). Catalysed by adenylosuccinate lyase: NGR_c15170.
L-Aspartate => N-Carbamoyl-L-aspartate. Carbamoyl phosphate + L-Aspartate <=> Orthophosphate + N-Carbamoyl-L-aspartate (R01397, EC 2.1.3.2). Catalysed by aspartate carbamoyltransferase catalytic subunit: NGR_c10900.
L-Aspartate => N-(L-Arginino)succinate. ATP + L-Citrulline + L-Aspartate <=> AMP + Diphosphate + N-(L-Arginino)succinate (R01954, EC 6.3.4.5). Catalysed by argininosuccinate synthase: argG (NGR_c32540).
N-(L-Arginino)succinate => Fumarate. N-(L-Arginino)succinate <=> Fumarate + L-Arginine (R01086, EC 4.3.2.1). Catalysed by argininosuccinate lyase: argH (NGR_c26940).
